Path2Models BMID000000141427: Cysteine and methionine metabolism
Organism: Chlorobium tepidum (strain ATCC 49652 / DSM 12025 / TLS)
24 reactions and 32 genes.
The model assigns no subsystems; reactions are grouped by the KEGG pathway of their KEGG reaction, so a group may be only a fragment of its pathway. Arrows are two-way because the pipeline did not curate directions.

1. L-serine hydro-lyase (adding homocysteine; L-cystathionine-forming), EC 4.2.1.22
   H2O + L-cystathionine dizwitterion <-> homocysteine zwitterion + L-serine  (intracellular)
   Genes: CT1921 or MetaCyc_GHN0_725_MONOMER or MetaCyc_GHN0_1961_MONOMER

2. 5-Methyltetrahydrofolate:L-homocysteine S-methyltransferase, EC 2.1.1.13, 2.1.1.14
   L-methionine zwitterion + (6S)-5,6,7,8-tetrahydrofolate <-> homocysteine zwitterion + 5-methyltetrahydrofolate(2-)  (intracellular)
   Genes: CT1857 or MetaCyc_GHN0_1897_MONOMER

3. S-Adenosyl-L-homocysteine hydrolase, EC 3.3.1.1
   S-adenosyl-L-homocysteine + H2O <-> homocysteine zwitterion + adenosine  (intracellular)
   Genes: CT0721 or MetaCyc_GHN0_747_MONOMER

4. O-acetyl-L-homoserine:hydrogen sulfide S-(3-amino-3-carboxypropyl)transferase, EC 2.5.1.49, 4.2.99.10, 4.2.99.8
   O-acetyl-L-homoserine zwitterion + hydrogen sulfide <-> homocysteine zwitterion + acetate  (intracellular)
   Genes: CT0604 or MetaCyc_GHN0_629_MONOMER

5. O3-acetyl-L-serine:hydrogen-sulfide 2-amino-2-carboxyethyltransferase, EC 2.5.1.47, 2.5.1.49, 2.5.1.65, 4.2.99.8
   acetate + L-cysteine zwitterion <-> O-acetyl-L-serine zwitterion + hydrogen sulfide  (intracellular)
   Genes: CT0700 or MetaCyc_GHN0_725_MONOMER or MetaCyc_GHN0_1961_MONOMER

6. acetyl-CoA:L-serine O-acetyltransferase, EC 2.3.1.30
   CoA + O-acetyl-L-serine zwitterion <-> acetyl-CoA(4-) + L-serine  (intracellular)
   Genes: CT1436 or MetaCyc_GHN0_1475_MONOMER

7. Acetyl-CoA:L-homoserine O-acetyltransferase, EC 2.3.1.31
   CoA + O-acetyl-L-homoserine zwitterion <-> acetyl-CoA(4-) + L-homoserine zwitterion  (intracellular)
   Genes: CT0605 or MetaCyc_GHN0_630_MONOMER

8. L-Homoserine:NAD+ oxidoreductase, EC 1.1.1.3
   H(+) + NADH(2-) + L-aspartate 4-semialdehyde <-> L-homoserine zwitterion + NAD(+)  (intracellular)
   Genes: CT2030

9. L-homoserine:NADP+ oxidoreductase, EC 1.1.1.3
   H(+) + L-aspartate 4-semialdehyde + NADPH <-> L-homoserine zwitterion + NADP(+)  (intracellular)
   Genes: CT2030 or MetaCyc_GHN0_2071_MONOMER

10. L-Aspartate-4-semialdehyde:NADP+ oxidoreductase (phosphorylating), EC 1.2.1.11
   H(+) + 4-phosphonato-L-aspartic acid(2-) + NADPH <-> L-aspartate 4-semialdehyde + NADP(+) + phosphate  (intracellular)
   Genes: CT1928 or MetaCyc_GHN0_1968_MONOMER

11. O3-Acetyl-L-serine acetate-lyase (adding hydrogen sulfide), EC 2.5.1.47, 2.5.1.48
   H(+) + S-sulfo-L-cysteine + acetate <-> trioxidosulfanidosulfate(1-) + O-acetyl-L-serine zwitterion  (intracellular)
   Genes: MetaCyc_GHN0_725_MONOMER or MetaCyc_GHN0_1961_MONOMER

12. O-acetyl-L-homoserine acetate-lyase (L-homocysteine forming), EC 2.5.1.49
   H(+) + thioredoxin + trioxidosulfanidosulfate(1-) + O-acetyl-L-homoserine zwitterion <-> homocysteine zwitterion + thioredoxin disulfide + acetate + HSO(3)(-)  (intracellular)
   Genes: CT0604

13. S-Adenosyl-L-methionine:L-homocysteine S-methyltransferase, EC 2.1.1.-, 2.1.1.10
   H(+) + S-adenosyl-L-homocysteine + L-methionine zwitterion <-> homocysteine zwitterion + S-adenosyl-L-methionine  (intracellular)
   Genes: CT1857

14. ATP:L-methionine S-adenosyltransferase, EC 2.5.1.6
   H2O + ATP + L-methionine zwitterion <-> diphosphate(3-) + S-adenosyl-L-methionine + phosphate  (intracellular)
   Genes: CT0540 or CT0722 or MetaCyc_GHN0_561_MONOMER or MetaCyc_GHN0_748_MONOMER

15. S-Adenosyl-L-methionine:DNA (cytosine-5-)-methyltransferase, EC 2.1.1.37
   H(+) + a DNA 5-methylcytosine + S-adenosyl-L-homocysteine <-> DNA-Cytosines + S-adenosyl-L-methionine  (intracellular)
   Genes: MetaCyc_GHN0_1768_MONOMER or MetaCyc_GHN0_1953_MONOMER

16. Trimethylaminoacetate:L-homosysteine S-methyltransferase, EC 2.1.1.5
   homocysteine zwitterion + betaine <-> N,N-dimethylglycine zwitterion + L-methionine zwitterion  (intracellular)
   Genes: CT1857

17. 5-Methyltetrahydropteroyltri-L-glutamate:L-homocysteine S-methyltransferase, EC 2.1.1.14
   homocysteine zwitterion + 5-methyltetrahydropteroyltri-L-glutamate(4-) <-> tetrahydropteroyltri-L-glutamate(4-) + L-methionine zwitterion  (intracellular)
   Genes: CT1857

18. ATP:L-aspartate 4-phosphotransferase, EC 2.7.2.4
   ATP + L-aspartate(1-) <-> 4-phosphonato-L-aspartic acid(2-) + ADP  (intracellular)
   Genes: CT0095 or CT2030 or MetaCyc_GHN0_96_MONOMER or MetaCyc_GHN0_2071_MONOMER

19. 5-Methylthio-5-deoxy-D-ribose-1-phosphate ketol-isomerase, EC 5.3.1.23
   S-methyl-5-thio-alpha-D-ribose 1-phosphate(2-) <-> S-methyl-5-thio-D-ribulose 1-phosphate(2-)  (intracellular)
   Genes: CT1816 or MetaCyc_GHN0_1855_MONOMER

20. L-cysteate:2-oxoglutarate aminotransferase, EC 2.6.1.1
   2-oxoglutarate + L-cysteate(1-) <-> 3-sulfonatopyruvate(2-) + L-glutamate  (intracellular)
   Genes: CT0966 or MetaCyc_GHN0_1002_MONOMER or MetaCyc_GHN0_1420_MONOMER or MetaCyc_GHN0_1274_MONOMER

21. 3-sulfino-L-alanine:2-oxoglutarate aminotransferase, EC 2.6.1.-, 2.6.1.1
   2-oxoglutarate + 3-sulfino-L-alanine <-> 3-sulfinyl-pyruvate + L-glutamate  (intracellular)
   Genes: CT0966

22. L-Cysteine:2-oxoglutarate aminotransferase, EC 2.6.1.1, 2.6.1.3
   2-oxoglutarate + L-cysteine zwitterion <-> 3-mercaptopyruvate + L-glutamate  (intracellular)
   Genes: CT0966

23. L-cysteine:2-oxoglutarate aminotransferase, EC 2.6.1.1
   2-oxoglutarate + L-cysteine zwitterion <-> 3-mercaptopyruvate + glutamate(1-)  (intracellular)
   Genes: CT0966

24. L-cystathionine cysteine-lyase (deaminating; 2-oxobutanoate-forming), EC 4.4.1.1
   H2O + L-cystathionine dizwitterion <-> NH4(+) + 2-oxobutanoate + L-cysteine zwitterion  (intracellular)
   Genes: MetaCyc_GHN0_725_MONOMER